A KEGG organism pathway
Organism: Paraburkholderia sp. 22B1P (Prokaryotes > Bacteria > Betaproteobacteria > Paraburkholderia)
Derived from the reference map by orthology, which does not show that the pathway is active here.
Only part of this genome's gene assignments is listed here.

[Reactions]
- Geranylgeranyl diphosphate => Prephytoene diphosphate. 2 Geranylgeranyl diphosphate <=> Diphosphate + Prephytoene diphosphate (R02065, EC 2.5.1.32). Catalysed by 15-cis-phytoene synthase: PBP221_17540.
- Prephytoene diphosphate => 15-cis-Phytoene. Prephytoene diphosphate <=> Diphosphate + 15-cis-Phytoene (R04218, EC 2.5.1.32). Catalysed by 15-cis-phytoene synthase: PBP221_17540.
- Prephytoene diphosphate => 15-cis-Phytoene. Prephytoene diphosphate <=> all-trans-Phytoene + Diphosphate (R07270, EC 2.5.1.32). Catalysed by 15-cis-phytoene synthase: PBP221_17540.

Name of this pathway: Carotenoid biosynthesis - Paraburkholderia sp. 22B1P
KEGG pathway pazz00906
Class: Metabolism > Metabolism of terpenoids and polyketides
